One subsystem of Path2Models BMID000000142369, a genome-scale metabolic model of Mycobacterium bovis BCG str. Korea 1168P: 1 reaction and 1 gene.
The model assigns no subsystems; reactions are grouped by the KEGG pathway of their KEGG reaction, so a group may be only a fragment of its pathway. Arrows are two-way because the pipeline did not curate directions.

- 1,7-dimethylxanthine ⇌ 5-acetamido-6-formamido-3-methyluracil in the intracellular. R07940 (EC 2.3.1.5), encoded by K60_037040.

Subsystem: Caffeine metabolism